Fatty acid biosynthesis in Saccharomyces cerevisiae
Subsystem of Lahtvee2016 - Automatically generated model for S. cerevisiae - osmo400_3 (BioModels MODEL1511100014), a genome-scale metabolic model of Saccharomyces cerevisiae. It holds 49 reactions.

1. Acetyl-CoA acetyltransferase, EC 2.3.1.9
   2 acetyl-CoA <=> CoA + acetoacetyl-CoA  (cytosol)

2. Long-chain-fatty-acid--CoA ligase 1, EC 6.2.1.3
   ATP + lauric acid + CoA => AMP + lauroyl-CoA + diphosphate  (cytosol)

3. Elongation of fatty acids protein 1
   malonyl-CoA + lauroyl-CoA => CoA + CO2 + 3-keto-C14-CoA  (cytosol)

4. Microsomal beta-keto-reductase, EC 1.-.-.-
   NADPH + 3-keto-C14-CoA => NADP(+) + 3-hydroxy-C14-CoA  (cytosol)

5. Model-specific reaction, involved in the elongation of fatty acids
   3-hydroxy-C14-CoA => H2O + trans-2-C14-CoA  (cytosol)

6. Enoyl reductase TSC13, EC 1.3.1.38
   NADPH + trans-2-C14-CoA => NADP(+) + myristoyl-CoA  (cytosol)

7. Elongation of fatty acids protein 1
   malonyl-CoA + myristoyl-CoA => CoA + CO2 + 3-keto-C16-CoA  (cytosol)

8. Microsomal beta-keto-reductase, EC 1.-.-.-
   NADPH + 3-keto-C16-CoA => NADP(+) + 3-hydroxy-C16-CoA  (cytosol)

9. Model-specific reaction, involved in the elongation of fatty acids
   3-hydroxy-C16-CoA => H2O + trans-2-C16-CoA  (cytosol)

10. Enoyl reductase TSC13, EC 1.3.1.38
   NADPH + trans-2-C16-CoA => NADP(+) + palmitoyl-CoA  (cytosol)

11. Elongation of fatty acids protein 2
   malonyl-CoA + palmitoyl-CoA => CoA + CO2 + 3-keto-C18-CoA  (cytosol)

12. Microsomal beta-keto-reductase, EC 1.-.-.-
   NADPH + 3-keto-C18-CoA => NADP(+) + 3-hydroxy-C18-CoA  (cytosol)

13. Model-specific reaction, involved in the elongation of fatty acids
   3-hydroxy-C18-CoA => H2O + trans-2-C18-CoA  (cytosol)

14. Enoyl reductase TSC13, EC 1.3.1.38
   NADPH + trans-2-C18-CoA => NADP(+) + octadecanoyl-CoA  (cytosol)

15. Elongation of fatty acids protein 2
   malonyl-CoA + octadecanoyl-CoA => CoA + CO2 + 3-keto-C20-CoA  (cytosol)

16. Microsomal beta-keto-reductase, EC 1.-.-.-
   NADPH + 3-keto-C20-CoA => NADP(+) + 3-hydroxy-C20-CoA  (cytosol)

17. Model-specific reaction, involved in the elongation of fatty acids
   3-hydroxy-C20-CoA => H2O + trans-2-C20-CoA  (cytosol)

18. Enoyl reductase TSC13, EC 1.3.1.38
   NADPH + trans-2-C20-CoA => NADP(+) + C20-CoA  (cytosol)

19. Elongation of fatty acids protein 2
   malonyl-CoA + C20-CoA => CoA + CO2 + 3-keto-C22-CoA  (cytosol)

20. Microsomal beta-keto-reductase, EC 1.-.-.-
   NADPH + 3-keto-C22-CoA => NADP(+) + 3-hydroxy-C22-CoA  (cytosol)

21. Model-specific reaction, involved in the elongation of fatty acids
   3-hydroxy-C22-CoA => H2O + trans-2-C22-CoA  (cytosol)

22. Enoyl reductase TSC13, EC 1.3.1.38
   NADPH + trans-2-C22-CoA => NADP(+) + C22-CoA  (cytosol)

23. Elongation of fatty acids protein 2
   malonyl-CoA + C22-CoA => CoA + CO2 + 3-keto-C24-CoA  (cytosol)

24. Microsomal beta-keto-reductase, EC 1.-.-.-
   NADPH + 3-keto-C24-CoA => NADP(+) + 3-hydroxy-C24-CoA  (cytosol)

25. Model-specific reaction, involved in the elongation of fatty acids
   3-hydroxy-C24-CoA => H2O + trans-2-C24-CoA  (cytosol)

26. Enoyl reductase TSC13, EC 1.3.1.38
   NADPH + trans-2-C24-CoA => NADP(+) + C24-CoA  (cytosol)

27. Elongation of fatty acids protein 2
   malonyl-CoA + C24-CoA => CoA + CO2 + 3-keto-C26-CoA  (cytosol)

28. Microsomal beta-keto-reductase, EC 1.-.-.-
   NADPH + 3-keto-C26-CoA => NADP(+) + 3-hydroxy-C26-CoA  (cytosol)

29. Model-specific reaction, involved in the elongation of fatty acids
   3-hydroxy-C26-CoA => H2O + trans-2-C26-CoA  (cytosol)

30. Enoyl reductase TSC13, EC 1.3.1.38
   NADPH + trans-2-C26-CoA => NADP(+) + C26-CoA  (cytosol)

31. Acyl-CoA desaturase 1, EC 1.14.19.1
   octadecanoyl-CoA + 0.5 O2 => H2O + octadecanoyl-9-ene-CoA  (cytosol)

32. Model-specific reaction, pools acyl-CoAs
   0.00829 decanoyl-CoA + 0.00828 lauroyl-CoA + 0.0192 myristoyl-CoA + 0.154 palmitoyl-CoA + 0.0375 octadecanoyl-CoA + 0.00573 tetradecanoyl-9-ene-CoA + 0.605 hexadecanoyl-9-ene-CoA + 0.162 octadecanoyl-9-ene-CoA => acyl CoAs  (cytosol)

33. Acyl-CoA desaturase 1, EC 1.14.19.1
   palmitoyl-CoA + 0.5 O2 => H2O + hexadecanoyl-9-ene-CoA  (cytosol)

34. Acyl-CoA desaturase 1, EC 1.14.19.1
   myristoyl-CoA + 0.5 O2 => H2O + tetradecanoyl-9-ene-CoA  (cytosol)

35. Long-chain-fatty-acid--CoA ligase 1, EC 6.2.1.3
   ATP + myristic acid + CoA => AMP + myristoyl-CoA + diphosphate  (cytosol)

36. Long-chain-fatty-acid--CoA ligase 1, EC 6.2.1.3
   ATP + palmitic acid + CoA => AMP + palmitoyl-CoA + diphosphate  (cytosol)

37. Long-chain-fatty-acid--CoA ligase 3, EC 6.2.1.3
   ATP + stearic acid + CoA => AMP + octadecanoyl-CoA + diphosphate  (cytosol)

38. Long-chain-fatty-acid--CoA ligase 4, EC 6.2.1.3
   ATP + CoA + hexadecanoyl-9-ene acid => AMP + diphosphate + hexadecanoyl-9-ene-CoA  (cytosol)

39. Long-chain-fatty-acid--CoA ligase 4, EC 6.2.1.3
   ATP + oleic acid + CoA => AMP + diphosphate + octadecanoyl-9-ene-CoA  (cytosol)

40. Long-chain-fatty-acid--CoA ligase 4, EC 6.2.1.3
   ATP + CoA + tetradecanoyl-9-ene acid => AMP + diphosphate + tetradecanoyl-9-ene-CoA  (cytosol)

41. Carnitine acetyltransferase, EC 2.3.1.-
   acetyl-CoA + carnitinium => CoA + O-acetylcarnitine  (cytosol)

42. Enoyl-[acyl-carrier protein] reductase [NADPH, B-specific], mitochondrial, EC 1.3.1.10
   NADPH [mitochondria] + trans-but-2-enoyl-[acp] [mitochondria] <=> NADP(+) [mitochondria] + butyryl-[acp] [cytosol]

43. Enoyl-[acyl-carrier protein] reductase [NADPH, B-specific], mitochondrial, EC 1.3.1.10
   NADPH + trans-hex-2-enoyl-[acp] <=> NADP(+) + hexanoyl-[acp]  (mitochondria)

44. Enoyl-[acyl-carrier protein] reductase [NADPH, B-specific], mitochondrial, EC 1.3.1.10
   NADPH + trans-oct-2-enoyl-[acp] <=> NADP(+) + octanoyl-[acp]  (mitochondria)

45. Enoyl-[acyl-carrier protein] reductase [NADPH, B-specific], mitochondrial, EC 1.3.1.10
   NADPH + trans-dec-2-enoyl-[acp] <=> NADP(+) + decanoyl-[acp]  (mitochondria)

46. Enoyl-[acyl-carrier protein] reductase [NADPH, B-specific], mitochondrial, EC 1.3.1.10
   NADPH + trans-dodec-2-enoyl-[acp] <=> NADP(+) + dodecanoyl-[acp]  (mitochondria)

47. Enoyl-[acyl-carrier protein] reductase [NADPH, B-specific], mitochondrial, EC 1.3.1.10
   NADPH + trans-tetradec-2-enoyl-[acp] <=> NADP(+) + tetradecanoyl-[acp]  (mitochondria)

48. Enoyl-[acyl-carrier protein] reductase [NADPH, B-specific], mitochondrial, EC 1.3.1.10
   NADPH + trans-hexadec-2-enoyl-[acp] <=> NADP(+) + hexadecanoyl-[acp]  (mitochondria)

49. Enoyl-[acyl-carrier protein] reductase [NADPH, B-specific], mitochondrial, EC 1.3.1.10
   NADPH + trans-octadec-2-enoyl-[acp] <=> NADP(+) + stearoyl-[acp]  (mitochondria)